One subsystem of AGORA2 Streptococcus pneumoniae MNZ37, a genome-scale metabolic model of Streptococcus pneumoniae MNZ37, version 2.01: 4 reactions and 2 genes.

- L-Glutamate 5-semialdehyde -> 1-Pyrroline-5-carboxylate + H2O + H+ in the cytosol. L-Glutamate 5-Semialdehyde Dehydratase (Spontaneous), no gene assigned.
- Carbamoyl phosphate + Ornithine <-> L-citrulline + H+ + phosphate in the cytosol. ornithine carbamoyltransferase (EC 2.1.3.3), encoded by 1315309.3.684_21.peg.
- H+ + Ornithine -> CO2 + Putrescine in the cytosol. Ornithine Decarboxylase (EC 4.1.1.17), no gene assigned.
- S-Adenosylmethioninamine + Putrescine -> 5-Methylthioadenosine + H+ + Spermidine in the cytosol. Spermidine Synthase (EC 2.5.1.16), encoded by SP5UMMC_RS0102545.

Subsystem: Urea cycle